Organism: Bos taurus
Category: Metabolite Pathway / Metabolic
Propagated by homology from SMP0042438

Reactions among these elements
1. Dihydroxyacetone phosphate + NADH => Glycerol 3-phosphate + NAD; catalysed by Glycerol-3-phosphate dehydrogenase [NAD(+)], cytoplasmic (GPD1)
2. Isodocosanoyl-CoA + Glycerol 3-phosphate => Coenzyme A + LysoPA(i-22:0/0:0); catalysed by Glycerol-3-phosphate acyltransferase (GNPAT)
3. LysoPA(i-22:0/0:0) + Isotetracosanoyl-CoA => Coenzyme A + PA(i-22:0/i-24:0); catalysed by 1-Acyl-sn-glycerol-3-phosphate acyltransferase (AGPAT1)
4. PA(i-22:0/i-24:0) + Water => DG(i-22:0/i-24:0/0:0) + Phosphate; catalysed by Phosphatidate phosphatase
5. DG(i-22:0/i-24:0/0:0) + Anteisopentacosanoyl-CoA => TG(i-22:0/i-24:0/a-25:0) + Coenzyme A; catalysed by Diacylglycerol O-acyltransferase

Proteins
Glycerol-3-phosphate dehydrogenase [NAD(+)], cytoplasmic (GPD1, Q5EA88)

Metabolites
Anteisopentacosanoyl-CoA; Coenzyme A; DG(i-22:0/i-24:0/0:0); Dihydroxyacetone phosphate; Glycerol 3-phosphate; Hydrogen Ion; Isodocosanoyl-CoA; Isotetracosanoyl-CoA; LysoPA(i-22:0/0:0); NAD; NADH; PA(i-22:0/i-24:0); Phosphate; TG(i-22:0/i-24:0/a-25:0); Water

Summary
A triglyceride (TG, triacylglycerol, TAG, or triacylglyceride) is an ester derived from glycerol and three fatty acids. Triglycerides are the main constituents of body fat in humans and other animals, as well as vegetable fat. They are also present in the blood to enable the bidirectional transference of adipose fat and blood glucose from the liver, and are a major component of human skin oils. (Wikipedia) De novo biosynthesis of triglycerides is also known as the phosphatidic acid pathway, and it is mainly associated with the liver and adipose tissue. All membrane-localized enzymes are coloured dark green in the image. First, dihydroxyacetone phosphate (or glycerone phosphate) from glycolysis is used by the cytosolic enzyme glycerol-3-phosphate dehydrogenase [NAD(+)] to synthesize sn-glycerol 3-phosphate. Second, the mitochondrial outer membrane enzyme glycerol-3-phosphate acyltransferase esterifies an acyl-group to the sn-1 position of sn-glycerol 3-phosphate to form 1-acyl-sn-glycerol 3-phosphate (lysophosphatidic acid or LPA). The next three steps are localized to the endoplasmic reticulum membrane. The enzyme 1-acyl-sn-glycerol-3-phosphate acyltransferase converts LPA into phosphatidic acid (1,2-diacyl-sn-glycerol 3-phosphate) by esterifying an acyl-group to the sn-2 position of the glycerol backbone. Next, magnesium-dependent phosphatidate phosphatase catalyzes the conversion of phosphatidic acid into diacylglycerol. Last, the enzyme diacylglycerol O-acyltransferase synthesizes triacylglycerol from diacylglycerol and a fatty acyl-CoA.

References
PMID 16305752, PMID 16276094, PMID 11860120, PMID 19393038, PMID 11827942, PMID 12077321

Pathway: De Novo Triacylglycerol Biosynthesis TG(i-22:0/i-24:0/a-25:0) (SMP0165709)